Path2Models BMID000000142259: Tyrosine metabolism
Organism: Edwardsiella tarda C07-087
7 reactions and 7 genes.
The model assigns no subsystems; reactions are grouped by the KEGG pathway of their KEGG reaction, so a group may be only a fragment of its pathway. Arrows are two-way because the pipeline did not curate directions.

1. Succinate-semialdehyde:NADP+ oxidoreductase (MNXR4910_i), EC 1.2.1.16, 1.2.1.79
   2 H(+) + succinate(2-) + NADPH ⇌ 4-oxobutanoate + H2O + NADP(+)  (intracellular)
   Genes: ETAC_02765
   KEGG R00714

2. Succinate-semialdehyde:NAD+ oxidoreductase (MNXR4909_i), EC 1.2.1.16, 1.2.1.24
   2 H(+) + NADH(2-) + succinate(2-) ⇌ 4-oxobutanoate + H2O + NAD(+)  (intracellular)
   Genes: ETAC_02765
   KEGG R00713

3. 3,4-dihydroxyphenylethyleneglycol:NAD+ oxidoreductase (MNXR111_i), EC 1.1.1.1
   3,4-dihydroxyphenylethyleneglycol + NAD(+) ⇌ H(+) + NADH(2-) + 3,4-dihydroxymandelaldehyde  (intracellular)
   Genes: ETAC_03725 or ETAC_07080
   KEGG R04880

4. 4-hydroxy-2-oxo-heptandioate succinate semialdehyde-lyase (pyruvate-forming) (MNXR59271_i), EC 4.1.2.-, 4.1.2.n4
   4-oxobutanoate + pyruvate ⇌ 4-hydroxy-2-ketopimelate  (intracellular)
   Genes: ETAC_08985
   KEGG R01645, R01647

5. L-tyrosine:2-oxoglutarate aminotransferase (MNXR32524_i), EC 2.6.1.1, 2.6.1.5, 2.6.1.57, 2.6.1.9
   2-oxoglutarate + L-tyrosine zwitterion ⇌ 3-(4-hydroxyphenyl)pyruvate + L-glutamate  (intracellular)
   Genes: ETAC_01990 or ETAC_10760 or ETAC_15175
   KEGG R00734

6. L-Tyrosine:oxygen oxidoreductase (deaminating) (MNXR14134_i), EC 1.4.3.2
   H(+) + H2O + dioxygen + L-tyrosine zwitterion ⇌ H(+) + NH4(+) + 3-(4-hydroxyphenyl)pyruvate + hydrogen peroxide  (intracellular)
   Genes: ETAC_01990 or ETAC_10760 or ETAC_15175
   KEGG R00729

7. L-tyrosine:pyruvate aminotransferase (MNXR18726_i), EC 2.6.1.58
   pyruvate + L-tyrosine zwitterion ⇌ 3-(4-hydroxyphenyl)pyruvate + L-alanine zwitterion  (intracellular)
   Genes: ETAC_01990 or ETAC_10760 or ETAC_15175
   KEGG R09254